One subsystem of output_orthofinder_from_UTI89 (PaulineGHG/aucomana), a genome-scale metabolic model of an organism or community that the file does not name: 4 reactions and 7 genes.

reaction | equation | compartment | EC | gene rule | PMID
acetyl-CoA acetyltransferase | 2 acetyl-CoA ⇌ CoA + acetoacetyl-CoA | cytosol | - | (ECIAI1_4038) or (ECIAI1_2419) or (ECIAI1_1489 and ECIAI1_2954) | -
putative enzyme | (S)-3-hydroxybutanoyl-CoA + NAD+ ⇌ acetoacetyl-CoA + NADH + H+ | cytosol | - | (ECIAI1_2418) or (ECIAI1_4039) | -
hypothetical protein YdiD | glutaryl-CoA + an oxidized electron-transfer flavoprotein + H+ ⇌ (E)-glutaconyl-CoA + a reduced electron-transfer flavoprotein | cytosol | - | ECIAI1_1755 | -
hypothetical protein YdiD | (E)-glutaconyl-CoA + H+ → CO2 + crotonyl-CoA | cytosol | - | ECIAI1_1755 | -

Subsystem: crotonate fermentation (to acetate and cyclohexane carboxylate)